Transport, Outer Membrane in an organism or community that the file does not name
Subsystem of SRR9220502.asm1 (Gibbons-Lab/2021_microbiome_course_data), a genome-scale metabolic model of an organism or community that the file does not name. It holds 85 reactions and 27 genes.
The model file names no subsystems; reactions are grouped by the subsystem or pathway that their identifiers have in BiGG, VMH, KEGG or MetaCyc, so a group may be only a fragment of its pathway.

1. 1,4-alpha-D-glucan transport via diffusion (extracellular to periplasm) irreversible (14GLUCANtexi), EC 2.4.1.161
   1,4-alpha-D-glucan [extracellular space] → 1,4-alpha-D-glucan [periplasm]
   Genes: k141_123_31

2. 2 5 diketo D gluconate transport via diffusion  extracellular to periplasm (25DKGLCNtex)
   2,5-diketo-D-gluconate [extracellular space] ⇌ 2,5-diketo-D-gluconate [periplasm]

3. 3-methylbutanoic acid transport via diffusion (extracellular to periplasm) (3MBtex)
   3-Methylbutanoic acid [extracellular space] ⇌ 3-Methylbutanoic acid [periplasm]

4. 3OXOADPt LPAREN ex RPAREN (3OXOADPt_ex)
   3-Oxoadipate [extracellular space] ⇌ 3-Oxoadipate [periplasm]

5. P-aminobenzoyl glutamate transport via diffusion (extracellular to periplasm) (4ABZGLUtex)
   4-aminobenzoyl-glutamate [extracellular space] ⇌ 4-aminobenzoyl-glutamate [periplasm]
   Genes: k141_100_37 or k141_128_16 or k141_77_70 or k141_80_62

6. 6 acetylthiohexanoic acid transport via diffusion  extracellular to periplasm (6ATHAtexi)
   6 acetylthiohexanoic acid [extracellular space] → 6 acetylthiohexanoic acid [periplasm]

7. N-acetylneuraminate transport via diffusion (extracellular to periplasm) (ACNAMtex)
   N-Acetylneuraminate [extracellular space] ⇌ N-Acetylneuraminate [periplasm]
   Genes: k141_100_37 or k141_65_81 or k141_80_62

8. Adenosine transport via diffusion (extracellular to periplasm) (ADNtex)
   Adenosine [extracellular space] ⇌ Adenosine [periplasm]
   Genes: k141_127_85

9. Ai2 transport, outer membrane (AI2tex)
   (2R,4S)-2-methyl-2,3,3,4-tetrahydroxytetrahydrofuran [extracellular space] ⇌ (2R,4S)-2-methyl-2,3,3,4-tetrahydroxytetrahydrofuran [periplasm]
   Genes: k141_100_37 or k141_128_16 or k141_77_70 or k141_80_62

10. L Alaninylhistidine transport via diffusion  extracellular to periplasm (ALAHIStex)
   L alaninylhistidine [extracellular space] ⇌ L alaninylhistidine [periplasm]

11. L Alaninylleucine transport via diffusion  extracellular to periplasm (ALALEUtex)
   L alaninylleucine [extracellular space] ⇌ L alaninylleucine [periplasm]

12. L Alaninylthreonine transport via diffusion  extracellular to periplasm (ALATHRtex)
   L alaninylthreonine [extracellular space] ⇌ L alaninylthreonine [periplasm]

13. L Alaninyltryptophan transport via diffusion  extracellular to periplasm (ALATRPtex)
   L alaninyltryptophan [extracellular space] ⇌ L alaninyltryptophan [periplasm]

14. Ampicilin transport  extracellular (APCtex)
   Ampicillin [extracellular space] ⇌ Ampicillin [periplasm]

15. Arsenate transporter (extracellular to periplasm) (ASO4tex)
   Arsenate [extracellular space] ⇌ Arsenate [periplasm]

16. Benzoate transport via diffusion (extracellular to periplasm) (BZtex)
   Benzoate [extracellular space] ⇌ Benzoate [periplasm]

17. L Carnosine transport via diffusion  extracellular to periplasm (CARNtex)
   L-Carnosine [extracellular space] ⇌ L-Carnosine [periplasm]

18. Chloramphenicol transport via TolC system (CMtpp)
   Chloramphenicol [periplasm] + H+ [periplasm] → Chloramphenicol [extracellular space] + H+ [cytosol]
   Genes: (k141_112_73 and k141_112_74 and k141_112_75) or (k141_116_203 and k141_127_32 and k141_35_88) or (k141_127_32 and k141_127_33 and k141_35_88) or (k141_127_32 and k141_127_33 and k141_40_10)

19. Co transport via diffusion (extracellular to periplasm) (COt_1)
   Carbon monoxide [extracellular space] ⇌ Carbon monoxide [periplasm]
   Genes: none (spontaneous)

20. Coprogen transport via ton system (extracellular) (CPGNtonex)
   Coprogen [extracellular space] + H+ [periplasm] → Coprogen [periplasm] + H+ [cytosol]
   Genes: (k141_35_117 and k141_35_118 and k141_72_87) or (k141_18_76 and k141_35_117 and k141_35_118 and k141_72_87)

21. Creatine transport via diffusion  extracellular to periplasm (CREATtex)
   Creatine cytosol [extracellular space] ⇌ Creatine cytosol [periplasm]

22. Cupper transport via ton system  extracellular (CU2tonex)
   Copper [extracellular space] + H+ [periplasm] → Copper [periplasm] + H+ [cytosol]
   Genes: k141_35_117 and k141_35_118

23. Deoxyadenosine transport via diffusion (extracellular to periplasm) (DADNtex)
   Deoxyadenosine [extracellular space] ⇌ Deoxyadenosine [periplasm]
   Genes: k141_127_85

24. Deoxycytidine transport via diffusion (extracellular to periplasm) (DCYTtex)
   Deoxycytidine [extracellular space] ⇌ Deoxycytidine [periplasm]
   Genes: k141_127_85

25. Fatty acid (dodecanoate) transport via facilitated irreversible diffusion (extracellular to periplasm) (DDCAtexi)
   Dodecanoate (n-C12:0) [extracellular space] → Dodecanoate (n-C12:0) [periplasm]
   Genes: k141_116_93

26. Doxorubicin transport via TolC system (DOXRBCNtpp)
   Doxorubicin [periplasm] + H+ [periplasm] → Doxorubicin [extracellular space] + H+ [cytosol]
   Genes: (k141_116_203 and k141_127_32 and k141_35_88) or (k141_127_32 and k141_127_33 and k141_35_88)

27. Deoxyuridine transport via diffusion (extracellular to periplasm) (DURItex)
   Deoxyuridine [extracellular space] ⇌ Deoxyuridine [periplasm]
   Genes: k141_127_85

28. D valine transport via diffusion  extracellular to periplasm (DVALtex)
   D Valine [extracellular space] ⇌ D Valine [periplasm]

29. FAD transport, outer membrane (FADtex)
   FAD [periplasm] ⇌ FAD [extracellular space]
   Genes: k141_100_37 or k141_128_16 or k141_77_70 or k141_80_62

30. Ferric-dicitrate transport via ton system (extracellular) (FE3DCITtonex)
   Fe(III)dicitrate [extracellular space] + H+ [periplasm] → Fe(III)dicitrate [periplasm] + H+ [cytosol]
   Genes: (k141_35_117 and k141_35_118 and k141_43_3) or (k141_35_117 and k141_35_118 and k141_43_3 and k141_72_87) or (k141_35_117 and k141_35_118 and k141_72_87 and k141_81_100)

31. Ferric 2,3-dihydroxybenzoylserine transport via ton system (extracellular) (FE3DHBZStonex)
   Ferric 2,3-dihydroxybenzoylserine [extracellular space] + H+ [periplasm] → Ferric 2,3-dihydroxybenzoylserine [periplasm] + H+ [cytosol]
   Genes: (k141_35_117 and k141_35_118 and k141_72_87) or (k141_100_97 and k141_35_117 and k141_35_118 and k141_72_87) or (k141_35_117 and k141_35_118 and k141_54_87 and k141_72_87)

32. Fe(III)hydroxamine transport via ton system (extracellular) (FE3HOXtonex)
   Fe(III)hydroxamate [extracellular space] + H+ [periplasm] → Fe(III)hydroxamate [periplasm] + H+ [cytosol]
   Genes: (k141_35_117 and k141_35_118 and k141_72_87) or (k141_108_173 and k141_35_117 and k141_35_118 and k141_72_87)

33. Fe-enterobactin transport via ton system (extracellular) (FEENTERtonex)
   Fe-enterobactin [extracellular space] + H+ [periplasm] → Fe-enterobactin [periplasm] + H+ [cytosol]
   Genes: (k141_118_148 and k141_35_117 and k141_35_118) or (k141_35_117 and k141_35_118 and k141_72_87) or (k141_118_148 and k141_35_117 and k141_35_118 and k141_72_87)

34. Ferroxamine transport via ton system (extracellular) (FEOXAMtonex)
   Generic ferrioxamine-Fe-III [extracellular space] + H+ [periplasm] → Generic ferrioxamine-Fe-III [periplasm] + H+ [cytosol]
   Genes: (k141_108_173 and k141_35_117 and k141_35_118) or (k141_35_117 and k141_35_118 and k141_72_87) or (k141_108_173 and k141_35_117 and k141_35_118 and k141_72_87)

35. FMN transport, outer membrane (FMNtex)
   FMN C17H19N4O9P [periplasm] ⇌ FMN C17H19N4O9P [extracellular space]
   Genes: k141_100_37 or k141_128_16 or k141_77_70 or k141_80_62

36. Fusidic acid transport via TolC system (FUSAtpp)
   Fusidic acid [periplasm] + H+ [periplasm] → Fusidic acid [extracellular space] + H+ [cytosol]
   Genes: (k141_116_203 and k141_127_32 and k141_35_88) or (k141_127_32 and k141_127_33 and k141_35_88)

37. L Glycinylglutamine transport via diffusion  extracellular to periplasm (GLYGLNtex)
   L glycinylglutamine [extracellular space] ⇌ L glycinylglutamine [periplasm]

38. L Histidinylglycine transport via diffusion  extracellular to periplasm (GLYGLUtex)
   L glycinylglutamate [extracellular space] ⇌ L glycinylglutamate [periplasm]

39. L Glycinylglycine transport via diffusion  extracellular to periplasm (GLYGLYtex)
   Glycylglycine [extracellular space] ⇌ Glycylglycine [periplasm]

40. L Glycinylmethionine transport via diffusion  extracellular to periplasm (GLYMETtex)
   L Glycinylmethionine [extracellular space] ⇌ L Glycinylmethionine [periplasm]

41. L GlyPhe transport via diffusion  extracellular to periplasm (GLYPHEtex)
   Glycylphenylalanine [extracellular space] ⇌ Glycylphenylalanine [periplasm]

42. L Glycinylserine transport via diffusion  extracellular to periplasm (GLYSERtex)
   L glycinylserine [extracellular space] ⇌ L glycinylserine [periplasm]

43. Guanine transport via diffusion (extracellular to periplasm) (GUAtex)
   Guanine [extracellular space] ⇌ Guanine [periplasm]
   Genes: k141_127_85

44. S 3 Hydroxyacetylthio acid transport diffusion C40  extracellularperiplasm (HAT40tex)
   3 Hydroxy 4 acetylthiobutanoic acid [periplasm] ⇌ 3 Hydroxy 4 acetylthiobutanoic acid [extracellular space]

45. Hexadecanoate transport via facilitated irreversible diffusion (extracellular to periplasm) (HDCAtexi)
   Hexadecanoate (n-C16:0) [extracellular space] → Hexadecanoate (n-C16:0) [periplasm]
   Genes: k141_116_93

46. Hexadecenoate transport via facilitated irreversible diffusion (extracellular to periplasm) (HDCEAtexi)
   Hexadecenoate (n-C16:1) [extracellular space] → Hexadecenoate (n-C16:1) [periplasm]
   Genes: k141_116_93

47. L Histidinylglycine transport via diffusion  extracellular to periplasm (HISGLYtex)
   L histidinylglycine [extracellular space] ⇌ L histidinylglycine [periplasm]

48. L Histidinylhistidine transport via diffusion  extracellular to periplasm (HISHIStex)
   L histidinylhistidine [extracellular space] ⇌ L histidinylhistidine [periplasm]

49. 4-hydroxyphenylacetate transport via diffusion (extracellular to periplasm) (HPAtex)
   4-Hydroxyphenylacetate [extracellular space] ⇌ 4-Hydroxyphenylacetate [periplasm]
   Genes: k141_100_37 or k141_128_16 or k141_77_70 or k141_80_62

50. Heptanoate transport via diffusion  extracellular to periplasm (HPAtexi)
   Heptanoate [extracellular space] → Heptanoate [periplasm]

51. Inosine transport via diffusion (extracellular to periplasm) (INStex)
   Inosine [extracellular space] ⇌ Inosine [periplasm]
   Genes: k141_127_85

52. Leucylleucine transport via diffusion  extracellular to periplasm (LEULEUtex)
   Leucylleucine [extracellular space] ⇌ Leucylleucine [periplasm]

53. Linoleic acid  n C182  transport periplasm (LNLCtexi)
   Linoleic acid (all cis C18:2) n-6 [extracellular space] → Linoleic acid (all cis C18:2) n-6 [periplasm]

54. Maltohexaose transport via diffusion (extracellular to periplasm) irreversible (MALTHXtexi)
   Maltohexaose [extracellular space] → Maltohexaose [periplasm]
   Genes: k141_123_31

55. MaltopentaoseMaltotriose transport via diffusion (extracellular to periplasm) irreversible (MALTPTtexi)
   Maltopentaose [extracellular space] → Maltopentaose [periplasm]
   Genes: k141_123_31

56. Maltotriose transport via diffusion (extracellular to periplasm) irreversible (MALTTRtexi)
   Maltotriose [extracellular space] → Maltotriose [periplasm]
   Genes: k141_123_31

57. MaltotetraoseMaltotriose transport via diffusion (extracellular to periplasm) irreversible (MALTTTRtexi)
   Maltotetraose [extracellular space] → Maltotetraose [periplasm]
   Genes: k141_123_31

58. MaltoseMaltotriose transport via diffusion (extracellular to periplasm) irreversible (MALTtexi)
   Maltose [extracellular space] → Maltose [periplasm]
   Genes: k141_123_31

59. 1-O-methyl-Beta-D-glucuronate via diffusion (extracellular) (METGLCURtex)
   1-O-methyl-Beta-D-glucuronate [extracellular space] ⇌ 1-O-methyl-Beta-D-glucuronate [periplasm]
   Genes: k141_100_37 or k141_128_16 or k141_77_70 or k141_80_62

60. Myo-inositol phosphate transport via diffusion (extracellular to periplasm) (MINOHPtexi)
   Myo-Inositol hexakisphosphate [extracellular space] → Myo-Inositol hexakisphosphate [periplasm]

61. M xylene  outer membrane porin transport (M_Xylt1)
   M-Xylene [extracellular space] ⇌ M-Xylene [periplasm]

62. Nonanoate transport via diffusion  extracellular to periplasm (NONAtexi)
   Nonanoate [extracellular space] → Nonanoate [periplasm]

63. Octadecanoate transport via facilitated irreversible diffusion (extracellular to periplasm) (OCDCAtexi)
   Octadecanoate (n-C18:0) [extracellular space] → Octadecanoate (n-C18:0) [periplasm]
   Genes: k141_116_93

64. Octadecenoate (n-C18:1) transport via facilitated irreversible diffusion (extracellular to periplasm) (OCDCEAtexi)
   Octadecenoate (n-C18:1) [extracellular space] → Octadecenoate (n-C18:1) [periplasm]
   Genes: k141_116_93

65. Pentasulfonate transport via diffusion  extracellular to periplasm (PENTSOtex)
   Pentanesulfonate [extracellular space] ⇌ Pentanesulfonate [periplasm]

66. 1  Phenyldecanoic acid transport via diffusion  extracellular to periplasm (PHEDCAtexi)
   10 Phenyldecanoic acid [extracellular space] → 10 Phenyldecanoic acid [periplasm]

67. 7 Phenylheptanoic acid transport via diffusion  extracellular to periplasm (PHEHPAtexi)
   7 Phenylheptanoic acid [extracellular space] → 7 Phenylheptanoic acid [periplasm]

68. 6 Phenylhexanoic transport via diffusion  extracellular to periplasm (PHEHXAtexi)
   6 Phenylhexanoic acid [extracellular space] → 6 Phenylhexanoic acid [periplasm]

69. Heme ton dependend transport system  extracellular to periplasm (PHEMEtonex)
   H+ [periplasm] + Protoheme [extracellular space] → H+ [cytosol] + Protoheme [periplasm]
   Genes: k141_25_19 and k141_35_117 and k141_35_118

70. 9 Phenylnonanoic acid transport via diffusion  extracellular to periplasm (PHENONAtexi)
   9 Phenylnonanoic acid [extracellular space] → 9 Phenylnonanoic acid [periplasm]

71. 8 Phenyloctanoic acid transport via diffusion  extracellular to periplasm (PHEOCTAtexi)
   8 Phenyloctanoic acid [extracellular space] → 8 Phenyloctanoic acid [periplasm]

72. 5 Phenylvaleric acid transport via diffusion  extracellular to periplasm (PHEPTtexi)
   5 phenylvaleric acid [extracellular space] → 5 phenylvaleric acid [periplasm]

73. Pentanoate transport via diffusion (extracellular to periplasm) (PTAtex)
   Pentanoate [extracellular space] ⇌ Pentanoate [periplasm]

74. 6E  Octadec 6 enoic acid transport via facilitated irreversible diffusion  extracellular to periplasm (PTSLAtexi)
   Petroselaidic acid [extracellular space] → Petroselaidic acid [periplasm]

75. P xylene  outer membrane porin transport (P_Xylt1)
   P-methyltoluene [extracellular space] ⇌ P-methyltoluene [periplasm]

76. Salmochelin S4 Fe III transport via ton system extracellular (SALCHS4FEtonex)
   H+ [periplasm] + Salmochelin-S4-Fe-III [extracellular space] → H+ [cytosol] + Salmochelin-S4-Fe-III [periplasm]
   Genes: (k141_100_97 and k141_35_117 and k141_35_118 and k141_72_87) or (k141_118_148 and k141_35_117 and k141_35_118 and k141_72_87)

77. Siroheme ton dependend transport system  extracellular to periplasm (SHEMEtonex)
   H+ [periplasm] + Siroheme [extracellular space] → H+ [cytosol] + Siroheme [periplasm]
   Genes: k141_25_19 and k141_35_117 and k141_35_118

78. Trinitrotoluene transport via diffusion  extracellular to periplasm  irreversible (TNTtex)
   2 4 6 Trinitrotoluene [extracellular space] → 2 4 6 Trinitrotoluene [periplasm]

79. Tetradecanoate transport via facilitated irreversible diffusion (extracellular to periplasm) (TTDCAtexi)
   Tetradecanoate (n-C14:0) [extracellular space] → Tetradecanoate (n-C14:0) [periplasm]
   Genes: k141_116_93

80. Tetradecenoate transport via facilitated irreversible diffusion (extracellular to periplasm) (TTDCEAtexi)
   Tetradecenoate (n-C14:1) [extracellular space] → Tetradecenoate (n-C14:1) [periplasm]
   Genes: k141_116_93

81. Tetracycline transport via TolC system (TTRCYCtpp)
   H+ [periplasm] + Tetracycline [periplasm] → H+ [cytosol] + Tetracycline [extracellular space]
   Genes: (k141_112_73 and k141_112_74 and k141_112_75) or (k141_116_203 and k141_127_32 and k141_35_88) or (k141_127_32 and k141_127_33 and k141_35_88) or (k141_127_32 and k141_127_33 and k141_40_10)

82. Uridine transport via diffusion (extracellular to periplasm) (URItex)
   Uridine [extracellular space] ⇌ Uridine [periplasm]
   Genes: k141_127_85

83. Vacenic acid  transport via  extracellular to periplasm (VACCtex)
   Vaccenic acid [extracellular space] → Vaccenic acid [periplasm]

84. Novobiocin transport via diffusion (extracellular to periplasm) (NOVBCNtex)
   Novobiocin [extracellular space] ⇌ Novobiocin [periplasm]
   Genes: none (spontaneous)

85. Novobiocin transport via TolC system (NOVBCNtpp)
   H+ [periplasm] + Novobiocin [periplasm] → H+ [cytosol] + Novobiocin [extracellular space]
   Genes: (k141_116_203 and k141_127_32 and k141_35_88) or (k141_127_32 and k141_127_33 and k141_35_88)

Genes: k141_123_31, k141_100_37, k141_128_16, k141_77_70, k141_80_62, k141_65_81, k141_127_85, k141_112_73, k141_112_74, k141_112_75, k141_116_203, k141_127_32, k141_35_88, k141_127_33, k141_40_10, k141_35_117, k141_35_118, k141_72_87, k141_18_76, k141_116_93, k141_43_3, k141_81_100, k141_100_97, k141_54_87, k141_108_173, k141_118_148, k141_25_19